EcuniculiEcunIII-L (maureencarey/paradigm): Cofactor and Prosthetic Group Biosynthesis
Organism: an organism or community that the file does not name
34 reactions and 23 genes.
The model file names no subsystems; reactions are grouped by the subsystem or pathway that their identifiers have in BiGG, VMH, KEGG or MetaCyc, so a group may be only a fragment of its pathway.

reaction | equation | compartment | EC | gene rule | PMID
Erythrose 4-phosphate dehydrogenase | D-Erythrose 4-phosphate + H2O + Nicotinamide adenine dinucleotide -> 4-Phospho-D-erythronate + 2 H+ + Nicotinamide adenine dinucleotide - reduced | cytosol | 1.2.1.72 | M970_070750-t41_1-p1 | -
Glutamyl-tRNA synthetase | ATP + L-Glutamate + TRNA (Glu) -> AMP + L-Glutamyl-tRNA(Glu) + Diphosphate | cytosol | 6.1.1.24, 6.1.1.17 | M970_021170-t41_1-p1 | -
Glutathione oxidoreductase | Oxidized glutathione + H+ + Nicotinamide adenine dinucleotide phosphate - reduced -> 2 Reduced glutathione + Nicotinamide adenine dinucleotide phosphate | cytosol | 1.8.1.7 | M970_051390-t41_1-p1 | -
Molybdopterin synthase sulfurylase | ATP + H+ + MoaD Protein with carboxylate -> MoaD Protein with bound AMP + Diphosphate | cytosol | - | M970_021300-t41_1-p1 or M970_031220-t41_1-p1 | -
MoaD sulfuration (nadh, assumed) | IscS with bound sulfur + MoaD Protein with bound AMP + Nicotinamide adenine dinucleotide - reduced -> AMP + IscS sulfur acceptor protein + MoaD Protein with thiocarboxylate + Nicotinamide adenine dinucleotide | cytosol | - | M970_111770-t41_1-p1 | -
ISC Cysteine desulfuration | L-Cysteine + IscS sulfur acceptor protein -> L-Alanine + IscS with bound sulfur | cytosol | - | M970_111770-t41_1-p1 | -
8-amino-7-oxononanoate synthase | L-Alanine + Pimeloyl-[acyl-carrier protein] -> 8-Amino-7-oxononanoate + Acyl carrier protein + CO2 | cytosol | 2.3.1.47 | M970_050710-t41_1-p1 | -
8-amino-7-oxononanoate synthase | L-Alanine + H+ + Pimeloyl-CoA -> 8-Amino-7-oxononanoate + CO2 + Coenzyme A | cytosol | 2.3.1.47 | M970_050710-t41_1-p1 | -
Alanine transaminase | L-Alanine + Pyridoxal 5'-phosphate -> Pyridoxamine 5'-phosphate + Pyruvate | cytosol | - | M970_010010-t41_1-p1 | -
1-deoxy-D-xylulose 5-phosphate synthase | Glyceraldehyde 3-phosphate + H+ + Pyruvate -> CO2 + 1-deoxy-D-xylulose 5-phosphate | cytosol | 2.2.1.7 | M970_041110-t41_1-p1 | -
Thiazole phosphate synthesis | ATP + L-Cysteine + 1-deoxy-D-xylulose 5-phosphate + L-Tyrosine -> 4-Hydroxy-benzyl alcohol + 4-Methyl-5-(2-phosphoethyl)-thiazole + L-Alanine + AMP + CO2 + H2O + H+ + Diphosphate | cytosol | - | M970_030850-t41_1-p1 or M970_111770-t41_1-p1 | -
Thiazole phosphate synthesis | ATP + Dehydroglycine + 1-deoxy-D-xylulose 5-phosphate + H+ + IscS with bound sulfur + Nicotinamide adenine dinucleotide phosphate - reduced -> 4-Methyl-5-(2-phosphoethyl)-thiazole + AMP + CO2 + 2 H2O + IscS sulfur acceptor protein + Nicotinamide adenine dinucleotide phosphate + Diphosphate | cytosol | - | M970_111770-t41_1-p1 | -
ISC [2Fe-2S] Synthesis | Flavin adenine dinucleotide reduced + 2 Fe2+ + 2 IscS with bound sulfur + IscU scaffold protein -> Flavin adenine dinucleotide oxidized + 6 H+ + 2 IscS sulfur acceptor protein + IscU with bound [2Fe-2S] cluster | cytosol | - | (M970_010330-t41_1-p1 and M970_111770-t41_1-p1) or M970_010330-t41_1-p1 or M970_111770-t41_1-p1 | -
ISC [2Fe-2S] Synthesis II | Flavin adenine dinucleotide reduced + 2 Fe2+ + 2 IscS with bound sulfur + IscU with bound [2Fe-2S] cluster -> Flavin adenine dinucleotide oxidized + 6 H+ + 2 IscS sulfur acceptor protein + IscU with two bound [2Fe-2S] clusters | cytosol | - | (M970_010330-t41_1-p1 and M970_111770-t41_1-p1) or M970_010330-t41_1-p1 or M970_111770-t41_1-p1 | -
ISC [4Fe-4S] Reduction | Flavin adenine dinucleotide reduced + 2 H+ + IscU with two bound [2Fe-2S] clusters -> Flavin adenine dinucleotide oxidized + IscU with bound [4Fe-4S] cluster | cytosol | - | M970_010330-t41_1-p1 | -
ISC [4Fe-4S] Transfer | 4 H+ + IscU with bound [4Fe-4S] cluster -> [4Fe-4S] iron-sulfur cluster + IscU scaffold protein | cytosol | - | M970_010330-t41_1-p1 | -
ISC [2Fe-2S] regeneration | [2Fe-1S] desulfurated iron-sulfur cluster + IscS with bound sulfur + IscU scaffold protein -> 4 H+ + IscS sulfur acceptor protein + IscU with bound [2Fe-2S] cluster | cytosol | - | (M970_010330-t41_1-p1 and M970_111770-t41_1-p1) or M970_010330-t41_1-p1 or M970_111770-t41_1-p1 | -
ISC [2Fe-2S] Transfer | 4 H+ + IscU with bound [2Fe-2S] cluster -> [2Fe-2S] iron-sulfur cluster + IscU scaffold protein | cytosol | - | M970_010330-t41_1-p1 | -
NAD kinase | ATP + Nicotinamide adenine dinucleotide -> ADP + H+ + Nicotinamide adenine dinucleotide phosphate | cytosol | 2.7.1.23 | M970_071020-t41_1-p1 | -
Pantothenate synthase | Beta-Alanine + ATP + (R)-Pantoate -> AMP + H+ + (R)-Pantothenate + Diphosphate | cytosol | 6.3.2.1 | M970_031200-t41_1-p1 | -
Flavin reductase | H+ + Nicotinamide adenine dinucleotide phosphate - reduced + Riboflavin -> Nicotinamide adenine dinucleotide phosphate + Reduced riboflavin | cytosol | 1.5.1.41, 1.5.1.30 | M970_050170-t41_1-p1 | -
FMN reductase | FMN + H+ + Nicotinamide adenine dinucleotide phosphate - reduced -> Reduced FMN + Nicotinamide adenine dinucleotide phosphate | cytosol | 1.5.1.39, 1.5.1.-, 1.5.1.38 | M970_050170-t41_1-p1 | -
Isopentenyl-diphosphate D-isomerase | Isopentenyl diphosphate -> Dimethylallyl diphosphate | cytosol | 5.3.3.2 | M970_020160-t41_1-p1 | -
Dimethylallyltranstransferase | Dimethylallyl diphosphate + Isopentenyl diphosphate -> Geranyl diphosphate + Diphosphate | cytosol | 2.5.1.1 | M970_111810-t41_1-p1 | -
Geranyltranstransferase | Geranyl diphosphate + Isopentenyl diphosphate -> Farnesyl diphosphate + Diphosphate | cytosol | 2.5.1.10 | M970_091910-t41_1-p1 or M970_111810-t41_1-p1 | -
Undecaprenyl diphosphate synthase | Farnesyl diphosphate + 8 Isopentenyl diphosphate -> 8 Diphosphate + Undecaprenyl diphosphate | cytosol | 2.5.1.31 | M970_091910-t41_1-p1 | -
D-alanine transaminase | D-Alanine + Pyridoxal 5'-phosphate -> Pyridoxamine 5'-phosphate + Pyruvate | cytosol | - | M970_010010-t41_1-p1 | -
Dihydrofolate reductase | 7,8-Dihydrofolate + H+ + Nicotinamide adenine dinucleotide phosphate - reduced -> Nicotinamide adenine dinucleotide phosphate + 5,6,7,8-Tetrahydrofolate | cytosol | 1.5.1.3 | M970_080040-t41_1-p1 or M970_080050-t41_1-p1 | -
FAD reductase | Flavin adenine dinucleotide oxidized + H+ + Nicotinamide adenine dinucleotide phosphate - reduced -> Flavin adenine dinucleotide reduced + Nicotinamide adenine dinucleotide phosphate | cytosol | 1.5.1.45, 1.5.1.30 | M970_050170-t41_1-p1 | -
Gamma-glutamylcysteine synthetase | ATP + L-Cysteine + L-Glutamate -> ADP + Gamma-L-Glutamyl-L-cysteine + H+ + Phosphate | cytosol | 6.3.2.2 | M970_051240-t41_1-p1 | -
S-adenosylmethione:2-demthylmenaquinole methyltransferase (menaquinone 8) | 2-Demethylmenaquinol 8 + S-Adenosyl-L-methionine -> S-Adenosyl-L-homocysteine + H+ + Menaquinol 8 | cytosol | 2.1.1.163 | M970_091510-t41_1-p1 | -
Dihydroneopterin triphosphate pyrophosphatase | 2-Amino-4-hydroxy-6-(erythro-1,2,3-trihydroxypropyl)dihydropteridine triphosphate + H2O -> Dihydroneopterin monophosphate + H+ + Diphosphate | cytosol | 3.6.1.67 | M970_071100-t41_1-p1 | -
Dihydroneopterin monophosphate dephosphorylase | Dihydroneopterin monophosphate + H2O -> Dihydroneopterin + Phosphate | cytosol | 3.6.1.- | M970_071100-t41_1-p1 | -
NAD diphosphatase | H2O + Nicotinamide adenine dinucleotide -> AMP + 2 H+ + NMN | cytosol | 3.6.1.22, 3.6.1.9 | M970_051540-t41_1-p1 | -